Glyoxylate and dicarboxylate metabolism in Serratia liquefaciens
Subsystem of Serratia_liquefaciens_S45_bc45_testmultiplegenomes (TheMEMOLab/SalmonMicrobialGenomeAtlas_SMGA), a genome-scale metabolic model of Serratia liquefaciens. It holds 8 reactions and 16 genes.

- Formate + Nicotinamide adenine dinucleotide -> Carbon dioxide + Nicotinamide adenine dinucleotide - reduced in the cytosol. Formate Dehydrogenase (EC 1.2.1.2), encoded by Serratia_liquefaciens_S45_bc45__testmultiplegenomes.RAST.CDS.1837 or Serratia_liquefaciens_S45_bc45__testmultiplegenomes.RAST.CDS.4392 or (Serratia_liquefaciens_S45_bc45__testmultiplegenomes.RAST.CDS.1840 or Serratia_liquefaciens_S45_bc45__testmultiplegenomes.RAST.CDS.1839) or Serratia_liquefaciens_S45_bc45__testmultiplegenomes.RAST.CDS.1838.
- Oxidized ferredoxin + 2 L-glutamate <-> 2-Oxoglutarate + Reduced ferredoxin + L-glutamine in the cytosol. glu-L[c]:ferredoxin oxidoreductase (transaminating), encoded by Serratia_liquefaciens_S45_bc45__testmultiplegenomes.RAST.CDS.267.
- Coenzyme A + proton + L-malate <-> Acetyl-CoA + glyoxylate + Water in the cytosol. Glyoxylate synthase, reversible, encoded by Serratia_liquefaciens_S45_bc45__testmultiplegenomes.RAST.CDS.2352.
- glyoxylate + Water + Nicotinamide adenine dinucleotide -> 2 proton + Nicotinamide adenine dinucleotide - reduced + oxalate(2-) in the cytosol. Glyoxylate Oxidase, encoded by Serratia_liquefaciens_S45_bc45__testmultiplegenomes.RAST.CDS.4631 or Serratia_liquefaciens_S45_bc45__testmultiplegenomes.RAST.CDS.4641 or Serratia_liquefaciens_S45_bc45__testmultiplegenomes.RAST.CDS.4667 or Serratia_liquefaciens_S45_bc45__testmultiplegenomes.RAST.CDS.4549 or Serratia_liquefaciens_S45_bc45__testmultiplegenomes.RAST.CDS.2833.
- glyoxylate + proton + Nicotinamide adenine dinucleotide - reduced -> glycolate + Nicotinamide adenine dinucleotide in the cytosol. Glycolate dehydrogenase (NAD) (EC 1.1.1.26, 1.1.1.29, 1.1.1.79), encoded by Serratia_liquefaciens_S45_bc45__testmultiplegenomes.RAST.CDS.5233.
- 3-hydroxypyruvate <-> 2-Hydroxy-3-oxopropanoate in the cytosol. hydroxypyruvate isomerase (EC 5.3.1.22), encoded by Serratia_liquefaciens_S45_bc45__testmultiplegenomes.RAST.CDS.4681.
- 2-phosphonatoglycolate(3-) + Water -> glycolate + hydrogenphosphate in the cytosol. Phosphoglycolate Phosphatase (EC 3.1.3.18), encoded by Serratia_liquefaciens_S45_bc45__testmultiplegenomes.RAST.CDS.2255.
- proton + L-tartrate <-> Carbon dioxide + D-glycerate in the cytosol. (R,R)-tartrate carboxy-lyase (D-glycerate-forming), encoded by Serratia_liquefaciens_S45_bc45__testmultiplegenomes.RAST.CDS.683.

Genes: Serratia_liquefaciens_S45_bc45__testmultiplegenomes.RAST.CDS.1837, Serratia_liquefaciens_S45_bc45__testmultiplegenomes.RAST.CDS.4392, Serratia_liquefaciens_S45_bc45__testmultiplegenomes.RAST.CDS.1840, Serratia_liquefaciens_S45_bc45__testmultiplegenomes.RAST.CDS.1839, Serratia_liquefaciens_S45_bc45__testmultiplegenomes.RAST.CDS.1838, Serratia_liquefaciens_S45_bc45__testmultiplegenomes.RAST.CDS.267, Serratia_liquefaciens_S45_bc45__testmultiplegenomes.RAST.CDS.4631, Serratia_liquefaciens_S45_bc45__testmultiplegenomes.RAST.CDS.4641, Serratia_liquefaciens_S45_bc45__testmultiplegenomes.RAST.CDS.4667, Serratia_liquefaciens_S45_bc45__testmultiplegenomes.RAST.CDS.4549, Serratia_liquefaciens_S45_bc45__testmultiplegenomes.RAST.CDS.2833, Serratia_liquefaciens_S45_bc45__testmultiplegenomes.RAST.CDS.2352, Serratia_liquefaciens_S45_bc45__testmultiplegenomes.RAST.CDS.5233, Serratia_liquefaciens_S45_bc45__testmultiplegenomes.RAST.CDS.4681, Serratia_liquefaciens_S45_bc45__testmultiplegenomes.RAST.CDS.2255, Serratia_liquefaciens_S45_bc45__testmultiplegenomes.RAST.CDS.683